Membrane Lipid Metabolism in an organism or community that the file does not name
Subsystem of SRR9220676.asm1 (Gibbons-Lab/2021_microbiome_course_data), a genome-scale metabolic model of an organism or community that the file does not name. It holds 6 reactions and 9 genes.
The model file names no subsystems; reactions are grouped by the subsystem or pathway that their identifiers have in BiGG, VMH, KEGG or MetaCyc, so a group may be only a fragment of its pathway.

1. Acetyl-CoA C-acetyltransferase (ACACT1r), EC 2.3.1.9
   2 Acetyl-CoA <=> Acetoacetyl-CoA + CoA  (cytosol)

2. 3-hydroxyacyl-CoA dehydrogenase (acetoacetyl-CoA) (HACD1), EC 1.1.1.35
   Acetoacetyl-CoA + H+ + NADH <=> (S)-3-Hydroxybutanoyl-CoA + NAD+  (cytosol)
   Genes: k141_140_10

3. Acetyl-CoA C-acyltransferase (hexanoyl-CoA) (r) (ACACT3r), EC 2.3.1.9
   Acetyl-CoA + Hexanoyl-CoA (n-C6:0CoA) <=> 3-Oxooctanoyl-CoA + CoA  (cytosol)

4. Acetyl-CoA carboxylase (ACCOAC), EC 6.4.1.2
   Acetyl-CoA + ATP + Bicarbonate => ADP + H+ + Malonyl CoA + Phosphate  (cytosol)
   Genes: k141_121_30 or k141_121_32 or k141_121_33 or k141_123_409 or (k141_121_30 and k141_121_32) or (k141_121_32 and k141_121_33) or (k141_121_30 and k141_121_32 and k141_121_33) or (k141_121_30 and k141_121_32 and k141_121_33 and k141_124_80) or (k141_121_30 and k141_121_32 and k141_121_33 and k141_131_8)

5. Malonyl-CoA-ACP transacylase (MCOATA), EC 2.3.1.-, 2.3.1.0, 2.3.1.39, 2.3.1.85, 2.3.1.86
   Acyl carrier protein + Malonyl CoA <=> CoA + Malonyl-[acyl-carrier protein]  (cytosol)
   Genes: k141_102_35 or k141_121_27 or (k141_102_35 and k141_121_27)

6. 3-cis-2-trans-enoyl-CoA isomerase (CTECOAI6), EC 5.3.3.8
   Tetradecenoyl-CoA (n-C14:1CoA) <=> Trans-Tetradec-2-enoyl-CoA  (cytosol)